One subsystem of AGORA2 Salmonella enterica subsp enterica serovar Agona str 38 O 03, a genome-scale metabolic model of Salmonella enterica subsp enterica serovar Agona str 38 O 03, version 2.01: 9 reactions and 11 genes.

1. 4 hydroxybenzoate carboxy lyase phenol forming
   4-hydroxybenzoate + proton ⇌ Carbon dioxide + Phenol  (cytosol)
   Genes: SA38_RS12030
   MetaNetX MNXR7063

2. Aryl dialkyl phosphate hydrolase
   Aryl dialkyl phosphate + Water ⇌ Dialkyl phosphate + proton + Phenol  (cytosol)
   Genes: SA38_RS19325 or WP_001079739.1

3. 4-Nitrophenyl phosphate phosphohydrolase, EC 3.1.3.1, 3.1.3.2, 3.1.3.41
   4-nitrophenyl phosphate(2-) + Water → proton + hydrogenphosphate + 4-Hydroxynitrobenzene, p-Nitrophenol  (cytosol)
   Genes: WP_000217910.1 or WP_000985574.1
   MetaNetX MNXR6332

4. ATP:anthranilate N-adenylyltransferase
   anthranilate + ATP ⇌ N-Adenylylanthranilate + Diphosphate  (cytosol)
   Genes: SA38_RS27570

5. 4-aminobenzoate,NADPH:oxygen oxidoreductase (1-hydroxylating, decarboxylating)
   4-Aminobenzoate + 2 proton + Nicotinamide adenine dinucleotide phosphate - reduced + O2 → 4-Aminophenol + Carbon dioxide + Water + Nicotinamide adenine dinucleotide phosphate  (cytosol)
   Genes: SA38_RS17345

6. 4-aminobenzoate,NADH:oxygen oxidoreductase (1-hydroxylating, decarboxylating)
   4-Aminobenzoate + 2 proton + Nicotinamide adenine dinucleotide - reduced + O2 → 4-Aminophenol + Carbon dioxide + Water + Nicotinamide adenine dinucleotide  (cytosol)
   Genes: SA38_RS17345

7. Acylamide aminohydrolase, EC 3.5.1.4
   Benzamide + Water → benzoate + Ammonium  (cytosol)
   Genes: SA38_RS26870
   MetaNetX MNXR93869

8. Dihydrophloroglucinol hydrolase
   Dihydrophloroglucinol + Water ⇌ 3-Hydroxy-5-oxohexanoate + proton  (cytosol)
   Genes: WP_001098923.1 or SA38_RS24450

9. Mandelonitrile benzaldehyde-lyase
   Benzaldehyde cyanohydrin ⇌ Benzaldehyde + hydrogen cyanide  (cytosol)
   Genes: WP_001186148.1

Subsystem: Aminobenzoate degradation